Phenylalanine metabolism in Clostridium botulinum BKT015925
Subsystem of AGORA2 Clostridium botulinum BKT015925, a genome-scale metabolic model of Clostridium botulinum BKT015925, version 2.01. It holds 14 reactions and 15 genes.

1. 3-deoxy-D-arabino-heptulosonate 7-phosphate synthetase (DDPA), EC 4.1.2.15
   D-Erythrose 4-phosphate + H2O + Phosphoenolpyruvate => 2-Dehydro-3-deoxy-D-arabino-heptonate 7-phosphate + phosphate  (cytosol)
   Genes: CBC4_RS11845 and unknown genes

2. 3-dehydroquinate synthase (DHQS), EC 4.2.3.4
   2-Dehydro-3-deoxy-D-arabino-heptonate 7-phosphate => 3-Dehydroquinate + phosphate  (cytosol)
   Genes: WP_013726531.1 or CBC4_RS11835

3. 3-dehydroquinate dehydratase, irreversible (DHQTi), EC 4.2.1.10
   3-Dehydroquinate => 3-Dehydroshikimate + H2O  (cytosol)
   Genes: CBC4_RS02395

4. shikimate dehydrogenase (SHK3Dr), EC 1.1.1.25
   3-Dehydroshikimate + H+ + NADPH <=> NADP+ + Shikimate  (cytosol)
   Genes: CBC4_RS11815 or WP_013726527.1

5. shikimate kinase (SHKK), EC 2.7.1.71
   ATP + Shikimate => ADP + H+ + Shikimate 5-phosphate  (cytosol)
   Genes: 929506.3.2667_1.peg

6. 3-phosphoshikimate 1-carboxyvinyltransferase (PSCVT), EC 2.5.1.19
   Phosphoenolpyruvate + Shikimate 5-phosphate <=> 5-O-(1-Carboxyvinyl)-3-phosphoshikimate + phosphate  (cytosol)
   Genes: 929506.3.2671_6.peg

7. chorismate synthase (CHORS), EC 4.2.3.5
   5-O-(1-Carboxyvinyl)-3-phosphoshikimate => chorismate + phosphate  (cytosol)
   Genes: 929506.3.2670_9.peg

8. 2-hydroxy-6-ketonona-2,4-dienedioic acid hydrolase (HKNDDH), EC 3.7.1.-
   H2O + 2-Hydroxy-6-oxonona-2,4-diene-1,9-dioate => H+ + 2-Oxopent-4-enoate + Succinate  (cytosol)
   Genes: CBC4_RS11595

9. 2-hydroxy-6-ketononotrienedioate hydrolase (HKNTDH), EC 3.7.1.14
   H2O + 2-hydroxy-6-ketononatrienedioate => Fumarate + H+ + 2-Oxopent-4-enoate  (cytosol)
   Genes: CBC4_RS11595

10. L-arogenate:2-oxoglutarate aminotransferase (LARGNAT), EC 2.6.1.57
   L-Arogenate + Oxaloacetate <=> L-aspartate + Prephenate  (cytosol)
   Genes: 929506.3.1351_21.peg or 929506.3.1750_21.peg or 929506.3.2354_16_21.peg or 929506.3.2354_16_21.peg or 929506.3.939_21.peg

11. phenylacetate-CoA ligase (PACCOALr), EC 6.2.1.30
   ATP + CoA + phenylacetate <=> AMP + phenylacetyl-CoA(4-) + Diphosphate  (cytosol)

12. indolepyruvate ferredoxin oxidoreductase (phenylpyvurate) (IOR2), EC 1.2.7.8
   CoA + Oxidized ferredoxin + H+ + keto-phenylpyruvate <=> CO2 + Reduced ferredoxin + phenylacetyl-CoA(4-)  (cytosol)

13. Phenylalanine Transaminase (PHETA1), EC 2.6.1.1, 2.6.1.42, 2.6.1.5, 2.6.1.57, 2.6.1.58, 2.6.1.9
   2-Oxoglutarate + L-phenylalanine <=> L-glutamate + keto-phenylpyruvate  (cytosol)
   Genes: 929506.3.1351_21.peg or 929506.3.1750_21.peg or 929506.3.2354_16_21.peg or 929506.3.2354_16_21.peg or 929506.3.939_21.peg

14. Phenylpyruvate:Oxygen Oxidoreductase (Hydroxylating, Decarboxylating) (PPOR), EC 1.13.11.27
   O2 + keto-phenylpyruvate => 2-Hydroxyphenylacetate + CO2  (cytosol)
   Genes: WP_013725877.1 or WP_013725877.1

Genes: 929506.3.2670_9.peg, CBC4_RS11845, WP_013726531.1, CBC4_RS11835, CBC4_RS02395, CBC4_RS11595, 929506.3.1351_21.peg, 929506.3.1750_21.peg, 929506.3.2354_16_21.peg, 929506.3.939_21.peg, WP_013725877.1, 929506.3.2671_6.peg, CBC4_RS11815, WP_013726527.1, 929506.3.2667_1.peg